Pathway: Lysine biosynthesis - Proteus mirabilis HI4320
KEGG pathway pmr00300
Organism: Proteus mirabilis HI4320 (Prokaryotes > Bacteria > Enterobacteria > Proteus)
Projected from a reference pathway through KEGG orthologs, so not all of it need apply to this organism.
Class: Metabolism > Amino acid metabolism

## Lysine biosynthesis, succinyl-DAP pathway, aspartate => lysine (module M00016, complete in this genome)
1. L-Aspartate => 4-Phospho-L-aspartate. ATP + L-Aspartate <=> ADP + 4-Phospho-L-aspartate (R00480, EC 2.7.2.4). Catalysed by aspartate kinase: lysC (PMI2755); bifunctional aspartokinase / homoserine dehydrogenase 1: thrA (PMI0001); bifunctional aspartokinase / homoserine dehydrogenase 2: metL (PMI3224).
2. 4-Phospho-L-aspartate => L-Aspartate 4-semialdehyde. L-Aspartate 4-semialdehyde + Orthophosphate + NADP+ <=> 4-Phospho-L-aspartate + NADPH + H+ (R02291, EC 1.2.1.11). Catalysed by aspartate-semialdehyde dehydrogenase: asd (PMI3136).
3. L-Aspartate 4-semialdehyde => (2S,4S)-4-Hydroxy-2,3,4,5-tetrahydrodipicolinate. L-Aspartate 4-semialdehyde + Pyruvate <=> (2S,4S)-4-Hydroxy-2,3,4,5-tetrahydrodipicolinate + H2O (R10147, EC 4.3.3.7). Catalysed by 4-hydroxy-tetrahydrodipicolinate synthase: dapA (PMI1564), PMI2939.
4. (2S,4S)-4-Hydroxy-2,3,4,5-tetrahydrodipicolinate => 2,3,4,5-Tetrahydrodipicolinate. 2,3,4,5-Tetrahydrodipicolinate + NAD+ + H2O <=> (2S,4S)-4-Hydroxy-2,3,4,5-tetrahydrodipicolinate + NADH + H+ (R04198, EC 1.17.1.8). Catalysed by 4-hydroxy-tetrahydrodipicolinate reductase: dapB (PMI0019). Alternatively: 2,3,4,5-Tetrahydrodipicolinate + NADP+ + H2O <=> (2S,4S)-4-Hydroxy-2,3,4,5-tetrahydrodipicolinate + NADPH + H+ (R04199, EC 1.17.1.8). Catalysed by 4-hydroxy-tetrahydrodipicolinate reductase: dapB.
5. 2,3,4,5-Tetrahydrodipicolinate => N-Succinyl-2-L-amino-6-oxoheptanedioate. Succinyl-CoA + 2,3,4,5-Tetrahydrodipicolinate + H2O <=> CoA + N-Succinyl-2-L-amino-6-oxoheptanedioate (R04365, EC 2.3.1.117). Catalysed by 2,3,4,5-tetrahydropyridine-2,6-dicarboxylate N-succinyltransferase: dapD (PMI2288).
6. N-Succinyl-2-L-amino-6-oxoheptanedioate <=> N-Succinyl-LL-2,6-diaminoheptanedioate. N-Succinyl-LL-2,6-diaminoheptanedioate + 2-Oxoglutarate <=> N-Succinyl-2-L-amino-6-oxoheptanedioate + L-Glutamate (R04475, EC 2.6.1.17). Catalysed by acetylornithine/N-succinyldiaminopimelate aminotransferase: argD (PMI2821).
7. N-Succinyl-LL-2,6-diaminoheptanedioate => LL-2,6-Diaminoheptanedioate. N-Succinyl-LL-2,6-diaminoheptanedioate + H2O <=> Succinate + LL-2,6-Diaminoheptanedioate (R02734, EC 3.5.1.18). Catalysed by succinyl-diaminopimelate desuccinylase: dapE (PMI1556).
8. LL-2,6-Diaminoheptanedioate <=> meso-2,6-Diaminoheptanedioate (R02735, EC 5.1.1.7). Catalysed by diaminopimelate epimerase: dapF (PMI3336).
9. meso-2,6-Diaminoheptanedioate => L-Lysine. meso-2,6-Diaminoheptanedioate <=> L-Lysine + CO2 (R00451, EC 4.1.1.20). Catalysed by diaminopimelate decarboxylase: PMI0234, lysA (PMI0347).

## Further reactions
L-2-Amino-6-oxoheptanedioate <=> meso-2,6-Diaminoheptanedioate. meso-2,6-Diaminoheptanedioate + NADP+ + H2O <=> L-2-Amino-6-oxoheptanedioate + Ammonia + NADPH + H+ (R02755, EC 1.4.1.16). Catalysed by diaminopimelate dehydrogenase: PMI0150.
meso-2,6-Diaminoheptanedioate => UDP-N-acetylmuramoyl-L-alanyl-gamma-D-glutamyl-meso-2,6-diaminopimelate. ATP + UDP-N-acetylmuramoyl-L-alanyl-D-glutamate + meso-2,6-Diaminoheptanedioate <=> ADP + Orthophosphate + UDP-N-acetylmuramoyl-L-alanyl-gamma-D-glutamyl-meso-2,6-diaminopimelate (R02788, EC 6.3.2.13). Catalysed by UDP-N-acetylmuramoyl-L-alanyl-D-glutamate--2,6-diaminopimelate ligase: murE (PMI2075).
UDP-N-acetylmuramoyl-L-alanyl-gamma-D-glutamyl-meso-2,6-diaminopimelate => UDP-N-acetylmuramoyl-L-alanyl-D-glutamyl-6-carboxy-L-lysyl-D-alanyl-D-alanine. ATP + UDP-N-acetylmuramoyl-L-alanyl-gamma-D-glutamyl-meso-2,6-diaminopimelate + D-Alanyl-D-alanine <=> ADP + Orthophosphate + UDP-N-acetylmuramoyl-L-alanyl-D-glutamyl-6-carboxy-L-lysyl-D-alanyl-D-alanine (R04617, EC 6.3.2.10). Catalysed by UDP-N-acetylmuramoyl-tripeptide--D-alanyl-D-alanine ligase: murF (PMI2074).
L-Homoserine <=> L-Aspartate 4-semialdehyde. L-Homoserine + NAD+ <=> L-Aspartate 4-semialdehyde + NADH + H+ (R01773, EC 1.1.1.3). Catalysed by bifunctional aspartokinase / homoserine dehydrogenase 1: thrA; bifunctional aspartokinase / homoserine dehydrogenase 2: metL.
L-Homoserine <=> L-Aspartate 4-semialdehyde. L-Homoserine + NADP+ <=> L-Aspartate 4-semialdehyde + NADPH + H+ (R01775, EC 1.1.1.3). Catalysed by bifunctional aspartokinase / homoserine dehydrogenase 1: thrA; bifunctional aspartokinase / homoserine dehydrogenase 2: metL.

## Modules complete in this genome
Lysine biosynthesis, DAP dehydrogenase pathway, aspartate => lysine (M00526)
Lysine biosynthesis, succinyl-DAP pathway, aspartate => lysine (M00016)
